Alanine, aspartate and glutamate metabolism in Actinomyces dentalis DSM 19115
Subsystem of 1120941.3 (emmamglass/ProbioticsAndWomensHealth), a genome-scale metabolic model of Actinomyces dentalis DSM 19115. It holds 16 reactions and 21 genes.
The model file names no subsystems; reactions are grouped by the subsystem or pathway that their identifiers have in BiGG, VMH, KEGG or MetaCyc, so a group may be only a fragment of its pathway.
Identifiers like acq:AM609_05330 are KEGG genes, often of other species, which seem to stand in for this genome's matching genes.

1. (S)-1-Pyrroline-5-Carboxylate:Nadp+ Oxidoreductase, EC 1.5.1.12
   1-Pyrroline-5-carboxylate + 2 H2O + NADP <-> NADPH + L-Glutamate + H+  (cytosol)
   Genes: acq:AM609_05330

2. 1-Pyrroline-5-Carboxylate Dehydrogenase, EC 1.5.1.12
   2 H2O + NAD + 1-Pyrroline-5-carboxylate <-> NADH + L-Glutamate + H+  (cytosol)
   Genes: acq:AM609_05330

3. Glutamate Dehydrogenase 2, EC 1.4.1.3, 1.4.1.4
   H2O + NADP + L-Glutamate <-> NADPH + NH3 + 2-Oxoglutarate + H+  (cytosol)
   Genes: acq:AM609_01185 or taf:THA_1683

4. GOGAT, EC 1.4.1.13
   NADP + 2 L-Glutamate <-> NADPH + 2-Oxoglutarate + L-Glutamine + H+  (cytosol)
   Genes: taf:THA_1683

5. 2-oxoglutarate-glutamate aminotransferase, EC 2.6.1.1
   2-Oxoglutarate + L-Aspartate <-> L-Glutamate + Oxaloacetate  (cytosol)
   Genes: mhd:Marky_0033 or acq:AM609_01730

6. Glutamate-Ammonia Ligase, EC 6.3.1.2
   ATP + NH3 + L-Glutamate -> ADP + Phosphate + L-Glutamine + H+  (cytosol)
   Genes: acq:AM609_07390 or acq:AM609_07345

7. AS, EC 6.3.5.4
   H2O + ATP + L-Aspartate + L-Glutamine -> PPi + AMP + L-Glutamate + 2 H+ + L-Asparagine  (cytosol)
   Genes: actc:CHIBA101_1984

8. Glucosamine--Fructose-6-Phosphate Aminotransferase (Isomerizing), EC 2.6.1.16
   L-Glutamine + D-fructose-6-phosphate <-> L-Glutamate + D-Glucosamine phosphate  (cytosol)
   Genes: red:roselon_00100 or acq:AM609_02180

9. ASNN, EC 3.5.1.1, 3.5.1.38
   L-Asparagine + H2O -> L-Aspartate + NH3  (cytosol)
   Genes: acq:AM609_15265 or slau:SLA_1544

10. ARGSS, EC 6.3.4.5
   Citrulline + ATP + L-Aspartate -> L-Argininosuccinate + PPi + AMP + 2 H+  (cytosol)
   Genes: acq:AM609_07885

11. 2-(Nomega-L-arginino)succinate arginine-lyase (fumarate-forming), EC 4.3.2.1
   L-Argininosuccinate <-> L-Arginine + Fumarate  (cytosol)
   Genes: acq:AM609_07870

12. L-Aspartate ammonia-lyase, EC 3.5.1.38, 4.3.1.1
   L-Aspartate <-> NH3 + Fumarate  (cytosol)
   Genes: acq:AM609_07505

13. GLUN, EC 3.5.1.2, 3.5.1.38, 6.3.5.4
   H2O + L-Glutamine -> NH3 + L-Glutamate  (cytosol)
   Genes: acq:AM609_06875 or ard:AXF14_10490 or haxi:HAALTHF_04080n

14. Succinate-Semialdehyde Dehydrogenase (Nad(P)+), EC 1.2.1.16, 1.2.1.79
   4-Oxobutanoate + H2O + NADP <-> NADPH + Succinate + 2 H+  (cytosol)
   Genes: acq:AM609_11445

15. Succinate-semialdehyde dehydrogenase, EC 1.2.1.16, 1.2.1.24
   H2O + NAD + 4-Oxobutanoate <-> NADH + Succinate + 2 H+  (cytosol)
   Genes: acq:AM609_11445

16. L-Alanine:NAD+ oxidoreductase (deaminating), EC 1.4.1.1
   H2O + NAD + L-Alanine <-> NADH + NH3 + Pyruvate + H+  (cytosol)
   Genes: avc:NCTC10951_01568 or acq:AM609_10440

Genes: acq:AM609_15265, slau:SLA_1544, acq:AM609_05330, acq:AM609_01185, taf:THA_1683, actc:CHIBA101_1984, acq:AM609_11445, acq:AM609_07885, avc:NCTC10951_01568, acq:AM609_10440, acq:AM609_07870, acq:AM609_06875, ard:AXF14_10490, haxi:HAALTHF_04080n, acq:AM609_07505, acq:AM609_07390, acq:AM609_07345, red:roselon_00100, acq:AM609_02180, mhd:Marky_0033, acq:AM609_01730